Citrate cycle (TCA cycle) in Saccharomyces cerevisiae S288C
Subsystem of Model Exported from COBRA Toolbox (hongzhonglu/yeast_GEM_multi_omics_analysis), a genome-scale metabolic model of Saccharomyces cerevisiae S288C. It holds 14 reactions and 17 genes.

reaction | equation | compartment | EC | gene rule | PMID
citrate synthase, peroxisomal | acetyl-CoA + H2O + oxaloacetate → citrate + CoA + H+ | cytoplasm | - | CIT2 [YCR005C] | -
citrate to cis-aconitate(3-), cytoplasmic | citrate ⇌ cis-aconitate + H2O | cytoplasm | - | ACO1 [YLR304C] | -
cis-aconitate(3-) to isocitrate | cis-aconitate + H2O ⇌ isocitrate | cytoplasm | - | ACO1 [YLR304C] | -
isocitrate dehydrogenase (NADP) | isocitrate + NADP(+) ⇌ 2-oxoglutarate + CO2 + NADPH | cytoplasm | - | IDP2 [YLR174W] | -
fumarase, cytoplasmic | fumarate + H2O ⇌ (S)-malate | cytoplasm | - | FUM1 [YPL262W] | -
malate dehydrogenase, cytoplasmic | (S)-malate + NAD ⇌ H+ + NADH + oxaloacetate | cytoplasm | - | MDH2 [YOL126C] | -
succinate dehydrogenase (ubiquinone-6) | succinate + ubiquinone-6 ⇌ fumarate + ubiquinol-6 | cytoplasm | - | (SDH4 [YDR178W] and SDH9 [YJL045W] and SDH3 [YKL141W] and SDH2 [YLL041C]) or (SDH4 [YDR178W] and SDH3 [YKL141W] and SDH1 [YKL148C] and SDH2 [YLL041C]) or (SHH4 [YLR164W] and SDH9 [YJL045W] and SDH3 [YKL141W] and SDH2 [YLL041C]) | -
fumarase | fumarate + H2O ⇌ (S)-malate | cytoplasm | - | FUM1 [YPL262W] | -
malate dehydrogenase | (S)-malate + NAD ⇌ H+ + NADH + oxaloacetate | cytoplasm | - | MDH1 [YKL085W] | -
citrate synthase | acetyl-CoA + H2O + oxaloacetate → citrate + CoA + H+ | cytoplasm | - | CIT1 [YNR001C] or CIT3 [YPR001W] | -
citrate to cis-aconitate(3-) | citrate ⇌ cis-aconitate + H2O | cytoplasm | - | ACO1 [YLR304C] | -
cis-aconitate(3-) to isocitrate | cis-aconitate + H2O ⇌ isocitrate | cytoplasm | - | ACO1 [YLR304C] | -
isocitrate dehydrogenase (NAD+) | isocitrate + NAD → 2-oxoglutarate + CO2 + NADH | cytoplasm | - | IDH1 [YNL037C] and IDH2 [YOR136W] | -
isocitrate dehydrogenase | isocitrate + NADP(+) → 2-oxoglutarate + CO2 + NADPH | cytoplasm | - | IDP1 [YDL066W] | -

Genes: ACO1, CIT1, CIT3, CIT2, FUM1, IDH1, IDH2, IDP2, MDH1, MDH2, SDH4, SDH9, SDH3, SDH2, SDH1, SHH4, IDP1